# Arginine and proline metabolism - Paenibacillus sp. FSL H7-0737
KEGG pathway paej00330
Organism: Paenibacillus sp. FSL H7-0737 (Prokaryotes > Bacteria > Bacilli > Paenibacillus)
Derived from the reference map by orthology, which does not show that the pathway is active here.
Class: Metabolism > Amino acid metabolism

Proline biosynthesis, glutamate => proline (module M00015, complete in this genome)
(1) L-Glutamate => L-Glutamyl 5-phosphate. ATP + L-Glutamate <=> ADP + L-Glutamyl 5-phosphate (R00239, EC 2.7.2.11). Catalysed by glutamate 5-kinase: H70737_20845.
(2) L-Glutamyl 5-phosphate => L-Glutamate 5-semialdehyde. L-Glutamate 5-semialdehyde + Orthophosphate + NADP+ <=> L-Glutamyl 5-phosphate + NADPH + H+ (R03313, EC 1.2.1.41). Catalysed by glutamate-5-semialdehyde dehydrogenase: proA (H70737_20850).
(3) L-Glutamate 5-semialdehyde <=> (S)-1-Pyrroline-5-carboxylate. L-Glutamate 5-semialdehyde <=> (S)-1-Pyrroline-5-carboxylate + H2O (R03314). Non-enzymatic.
(4) (S)-1-Pyrroline-5-carboxylate <=> L-Proline. L-Proline + NADP+ <=> (S)-1-Pyrroline-5-carboxylate + NADPH + H+ (R01251, EC 1.5.1.2). Catalysed by pyrroline-5-carboxylate reductase: H70737_19170, H70737_20855.

Polyamine biosynthesis, arginine => agmatine => putrescine => spermidine (module M00133, partly present)
(1) L-Arginine => Agmatine. L-Arginine <=> Agmatine + CO2 (R00566, EC 4.1.1.19). Catalysed by arginine decarboxylase: H70737_11685.
(2) Agmatine => Putrescine. Reaction R01157. No gene is listed for this step.
(3) New starting compound: S-Adenosyl-L-methionine => S-Adenosylmethioninamine. Reaction R00178. No gene is listed for this step.
(4) S-Adenosylmethioninamine + Putrescine => Spermidine. S-Adenosylmethioninamine + Putrescine <=> 5'-Methylthioadenosine + Spermidine (R01920, EC 2.5.1.16). Catalysed by spermidine synthase: H70737_04340.

Further reactions
- N4-Acetylaminobutanal => 4-Acetamidobutanoate. N4-Acetylaminobutanal + NAD+ + H2O <=> 4-Acetamidobutanoate + NADH + H+ (R05050, EC 1.2.1.3). Catalysed by aldehyde dehydrogenase (NAD+): H70737_29110.
- (S)-1-Pyrroline-5-carboxylate <=> L-Proline. L-Proline + NAD+ <=> (S)-1-Pyrroline-5-carboxylate + NADH + H+ (R01248, EC 1.5.1.2). Catalysed by pyrroline-5-carboxylate reductase: H70737_19170, H70737_20855.
- N(omega)-Hydroxyarginine => Nitric oxide. 2 N(omega)-Hydroxyarginine + Reduced flavodoxin + 2 Oxygen <=> 2 L-Citrulline + 2 Nitric oxide + Oxidized flavodoxin + 2 H2O (R11713, EC 1.14.14.47). Catalysed by nitric-oxide synthase, bacterial: H70737_29465.
- 4-Guanidinobutanamide => 4-Guanidinobutanoate. 4-Guanidinobutanamide + H2O <=> 4-Guanidinobutanoate + Ammonia (R03180, EC 3.5.1.4). Catalysed by amidase: H70737_05525, H70737_07720, H70737_06810, H70737_04500, H70737_07045.
- L-Arginine => N(omega)-Hydroxyarginine. 2 L-Arginine + 2 Reduced flavodoxin + 2 Oxygen <=> 2 N(omega)-Hydroxyarginine + 2 Oxidized flavodoxin + 2 H2O (R11712, EC 1.14.14.47). Catalysed by nitric-oxide synthase, bacterial: H70737_29465.
- Agmatine => N-Carbamoylputrescine. Agmatine + H2O <=> N-Carbamoylputrescine + Ammonia (R01416, EC 3.5.3.12). Catalysed by agmatine deiminase: H70737_01725.
- N-Carbamoylputrescine => Putrescine. N-Carbamoylputrescine + H2O <=> Putrescine + CO2 + Ammonia (R01152, EC 3.5.1.53). Catalysed by N-carbamoylputrescine amidase: H70737_01730.
- 4-Aminobutyraldehyde => 4-Aminobutanoate. 4-Aminobutyraldehyde + NADP+ + H2O <=> 4-Aminobutanoate + NADPH + H+ (R01986, EC 1.2.1.3). Catalysed by aldehyde dehydrogenase (NAD+): H70737_29110.
- 4-Aminobutyraldehyde => 4-Aminobutanoate. 4-Aminobutyraldehyde + NAD+ + H2O <=> 4-Aminobutanoate + NADH + H+ (R02549, EC 1.2.1.3). Catalysed by aldehyde dehydrogenase (NAD+): H70737_29110.
- Putrescine => N-Acetylputrescine. Acetyl-CoA + Putrescine <=> CoA + N-Acetylputrescine (R01154, EC 2.3.1.57). Catalysed by diamine N-acetyltransferase: H70737_20000, H70737_12570.
- Carboxyspermidine => Spermidine. Carboxyspermidine <=> Spermidine + CO2 (R09081, EC 4.1.1.96). Catalysed by carboxynorspermidine decarboxylase: H70737_09770.
- Creatinine => N-Methylhydantoin. Creatinine + H2O <=> N-Methylhydantoin + Ammonia (R02922, EC 3.5.4.21). Catalysed by cytosine/creatinine deaminase: H70737_15310.
- L-Proline => Hydroxyproline. L-Proline + 2-Oxoglutarate + Oxygen <=> Hydroxyproline + Succinate + CO2 (R01252, EC 1.14.11.2). Catalysed by prolyl 4-hydroxylase: H70737_01120.
- L-1-Pyrroline-3-hydroxy-5-carboxylate => Hydroxyproline. Hydroxyproline + NAD+ <=> L-1-Pyrroline-3-hydroxy-5-carboxylate + NADH + H+ (R03291, EC 1.5.1.2). Catalysed by pyrroline-5-carboxylate reductase: H70737_19170, H70737_20855.
- L-1-Pyrroline-3-hydroxy-5-carboxylate => Hydroxyproline. Hydroxyproline + NADP+ <=> L-1-Pyrroline-3-hydroxy-5-carboxylate + NADPH + H+ (R03293, EC 1.5.1.2). Catalysed by pyrroline-5-carboxylate reductase: H70737_19170, H70737_20855.
- Carboxynorspermidine => Norspermidine. Carboxynorspermidine <=> Norspermidine + CO2 (R09082, EC 4.1.1.96). Catalysed by carboxynorspermidine decarboxylase: H70737_09770.

Modules complete in this genome
- Proline biosynthesis, glutamate => proline (M00015)
